AGORA 1.03 Lactobacillus animalis KCTC 3501: Transport, extracellular
Organism: Lactobacillus animalis KCTC 3501
145 reactions and 92 genes.

1. 1,2 diacylglycerol transport (extracellular to cytoplasm, n-C18:0) (12DGR180ti)
   1,2-Diacyl-sn-glycerol (dioctadecanoyl, n-C18:0) [extracellular space] -> 1,2-Diacyl-sn-glycerol (dioctadecanoyl, n-C18:0) [cytosol]

2. meso-2,6-Diaminoheptanedioate transport via proton symport, reversible (26DAPt2r)
   meso-2,6-Diaminoheptanedioate [extracellular space] + H+ [extracellular space] <-> meso-2,6-Diaminoheptanedioate [cytosol] + H+ [cytosol]

3. 2-Demethylmenaquinone 8 uptake via ABC transporter (2DMMQ8abc)
   2-Demethylmenaquinone 8 [extracellular space] + ATP [cytosol] + H2O [cytosol] -> 2-Demethylmenaquinone 8 [cytosol] + ADP [cytosol] + H+ [cytosol] + phosphate [cytosol]

4. 2-Oxobutanoate transport via proton symport, reversible (2OBUTt2r)
   2-Oxobutanoate [extracellular space] + H+ [extracellular space] <-> 2-Oxobutanoate [cytosol] + H+ [cytosol]

5. 4-Hydroxybenzoate transport via proton symport (4HBZt2)
   4-hydroxybenzoate [extracellular space] + H+ [extracellular space] <-> 4-hydroxybenzoate [cytosol] + H+ [cytosol]

6. Acetaldehyde Reversible Transport (ACALDt)
   acetaldehyde [extracellular space] <-> acetaldehyde [cytosol]

7. N-Acetyl-D-glucosamine transport via PEP:Pyr PTS (ACGApts)
   N-acetyl-D-glucosamine [extracellular space] + Phosphoenolpyruvate [cytosol] -> N-acetyl-D-glucosamine 6-phosphate(2-) [cytosol] + pyruvate [cytosol]
   Genes: (g.3735.peg.1142) and (g.3735.peg.1218 or g.3735.peg.1763 or g.3735.peg.1477) and (g.3735.peg.1218 or g.3735.peg.1763 or g.3735.peg.1477) and (g.3735.peg.1797)

8. Acetate Reversible Transport via Proton Symport (ACt2r)
   acetate [extracellular space] + H+ [extracellular space] <-> acetate [cytosol] + H+ [cytosol]

9. adenine transport in via proton symport, reversible (ADEt2r)
   Adenine [extracellular space] + H+ [extracellular space] <-> Adenine [cytosol] + H+ [cytosol]

10. L-alanyl-L-aspartate transport via ABC system (ALAASPabc)
   L-alanyl-L-aspartate [extracellular space] + ATP [cytosol] + H2O [cytosol] -> ADP [cytosol] + L-alanyl-L-aspartate [cytosol] + H+ [cytosol] + phosphate [cytosol]
   Genes: ((g.3735.peg.797 or g.3735.peg.468)) or ((g.3735.peg.666 or g.3735.peg.547)) or ((g.3735.peg.621 or g.3735.peg.988)) or ((g.3735.peg.784 or g.3735.peg.1037 or g.3735.peg.833 or g.3735.peg.609 or g.3735.peg.681 or g.3735.peg.567 or g.3735.peg.941 or g.3735.peg.0 or g.3735.peg.418))

11. L-alanyl-L-glutamine transport via ABC system (ALAGLNabc)
   L-alanyl-L-glutamine [extracellular space] + ATP [cytosol] + H2O [cytosol] -> ADP [cytosol] + L-alanyl-L-glutamine [cytosol] + H+ [cytosol] + phosphate [cytosol]
   Genes: ((g.3735.peg.797 or g.3735.peg.468)) or ((g.3735.peg.666 or g.3735.peg.547)) or ((g.3735.peg.621 or g.3735.peg.988)) or ((g.3735.peg.418 or g.3735.peg.941 or g.3735.peg.0 or g.3735.peg.567 or g.3735.peg.833 or g.3735.peg.1037 or g.3735.peg.609 or g.3735.peg.681 or g.3735.peg.784))

12. L-alanyl-L-glutamate transport via ABC system (ALAGLUabc)
   L-alanyl-L-glutamate [extracellular space] + ATP [cytosol] + H2O [cytosol] -> ADP [cytosol] + L-alanyl-L-glutamate [cytosol] + H+ [cytosol] + phosphate [cytosol]
   Genes: ((g.3735.peg.797 or g.3735.peg.468)) or ((g.3735.peg.666 or g.3735.peg.547)) or ((g.3735.peg.621 or g.3735.peg.988)) or ((g.3735.peg.567 or g.3735.peg.0 or g.3735.peg.941 or g.3735.peg.418 or g.3735.peg.784 or g.3735.peg.1037 or g.3735.peg.833 or g.3735.peg.609 or g.3735.peg.681))

13. L-alanylglycine transport via ABC system (ALAGLYabc)
   L-alanylglycine [extracellular space] + ATP [cytosol] + H2O [cytosol] -> ADP [cytosol] + L-alanylglycine [cytosol] + H+ [cytosol] + phosphate [cytosol]
   Genes: ((g.3735.peg.797 or g.3735.peg.468)) or ((g.3735.peg.666 or g.3735.peg.547)) or ((g.3735.peg.621 or g.3735.peg.988)) or ((g.3735.peg.784 or g.3735.peg.681 or g.3735.peg.609 or g.3735.peg.833 or g.3735.peg.1037 or g.3735.peg.941 or g.3735.peg.0 or g.3735.peg.567 or g.3735.peg.418))

14. L-alanyl-L-histidine transport via ABC system (ALAHISabc)
   L-alanyl-L-histidine [extracellular space] + ATP [cytosol] + H2O [cytosol] -> ADP [cytosol] + L-alanyl-L-histidine [cytosol] + H+ [cytosol] + phosphate [cytosol]
   Genes: ((g.3735.peg.797 or g.3735.peg.468)) or ((g.3735.peg.666 or g.3735.peg.547)) or ((g.3735.peg.988 or g.3735.peg.621)) or ((g.3735.peg.833 or g.3735.peg.1037 or g.3735.peg.681 or g.3735.peg.609 or g.3735.peg.784 or g.3735.peg.418 or g.3735.peg.0 or g.3735.peg.941 or g.3735.peg.567))

15. L-alanyl-L-leucine transport via ABC system (ALALEUabc)
   L-alanyl-L-leucine [extracellular space] + ATP [cytosol] + H2O [cytosol] -> ADP [cytosol] + L-alanyl-L-leucine [cytosol] + H+ [cytosol] + phosphate [cytosol]
   Genes: ((g.3735.peg.797 or g.3735.peg.468)) or ((g.3735.peg.666 or g.3735.peg.547)) or ((g.3735.peg.621 or g.3735.peg.988)) or ((g.3735.peg.1037 or g.3735.peg.833 or g.3735.peg.609 or g.3735.peg.681 or g.3735.peg.784 or g.3735.peg.418 or g.3735.peg.567 or g.3735.peg.941 or g.3735.peg.0))

16. L-alanyl-L-threonine transport via ABC system (ALATHRabc)
   L-alanyl-L-threonine [extracellular space] + ATP [cytosol] + H2O [cytosol] -> ADP [cytosol] + L-alanyl-L-threonine [cytosol] + H+ [cytosol] + phosphate [cytosol]
   Genes: ((g.3735.peg.797 or g.3735.peg.468)) or ((g.3735.peg.666 or g.3735.peg.547)) or ((g.3735.peg.988 or g.3735.peg.621)) or ((g.3735.peg.681 or g.3735.peg.609 or g.3735.peg.833 or g.3735.peg.1037 or g.3735.peg.784 or g.3735.peg.418 or g.3735.peg.0 or g.3735.peg.941 or g.3735.peg.567))

17. L-Alanine Reversible Transport via Proton Symport (ALAt2r)
   L-alanine [extracellular space] + H+ [extracellular space] <-> L-alanine [cytosol] + H+ [cytosol]

18. arbutin transport via PEP:Pyr PTS (ARBTpts)
   Arbutin [extracellular space] + Phosphoenolpyruvate [cytosol] -> Arbutin 6-phosphate [cytosol] + pyruvate [cytosol]
   Genes: (g.3735.peg.1142) and (g.3735.peg.1797)

19. arsenobetaine transport in via ABC system (ARSENBabc)
   Arsenobetaine [extracellular space] + ATP [cytosol] + H2O [cytosol] -> ADP [cytosol] + Arsenobetaine [cytosol] + H+ [cytosol] + phosphate [cytosol]
   Genes: (g.3735.peg.595) and (g.3735.peg.290) and (g.3735.peg.183)

20. L-asparagine reversible transport via proton symport (ASNt2r)
   L-asparagine [extracellular space] + H+ [extracellular space] <-> L-asparagine [cytosol] + H+ [cytosol]

21. L-aspartate reversible transport via proton symport (ASPt2r)
   L-aspartate(1-) [extracellular space] + H+ [extracellular space] <-> L-aspartate(1-) [cytosol] + H+ [cytosol]

22. Biotin transport via ABC system (BTNabc)
   ATP [cytosol] + Biotin [extracellular space] + H2O [cytosol] -> ADP [cytosol] + Biotin [cytosol] + H+ [cytosol] + phosphate [cytosol]
   Genes: g.3735.peg.1256

23. Calcium transport via proton antiport, irreversible (CAt4i)
   calcium(2+) [extracellular space] + H+ [cytosol] -> calcium(2+) [cytosol] + H+ [extracellular space]
   Genes: unknown gene

24. cadmium transport out via ABC system (CD2abc1), EC 3.6.3.3, 3.6.3.46
   ATP [cytosol] + Cadmium [cytosol] + H2O [cytosol] -> ADP [cytosol] + Cadmium [extracellular space] + H+ [cytosol] + phosphate [cytosol]
   Genes: g.3735.peg.253 or g.3735.peg.942 or g.3735.peg.737 or g.3735.peg.1261

25. cellobiose transport via PEPPyr PTS (CELBpts)
   cellobiose [extracellular space] + Phosphoenolpyruvate [cytosol] -> 6-Phospho-beta-D-glucosyl-(1,4)-D-glucose [cytosol] + pyruvate [cytosol]
   Genes: ((g.3735.peg.417) and (g.3735.peg.953 or g.3735.peg.967)) or ((g.3735.peg.395))

26. L-cysteinylglycine transport via ABC system (CGLYabc)
   ATP [cytosol] + L-cysteinylglycine [extracellular space] + H2O [cytosol] -> ADP [cytosol] + L-cysteinylglycine [cytosol] + H+ [cytosol] + phosphate [cytosol]
   Genes: ((g.3735.peg.468 or g.3735.peg.797)) or ((g.3735.peg.666 or g.3735.peg.547)) or ((g.3735.peg.621 or g.3735.peg.988)) or ((g.3735.peg.567 or g.3735.peg.0 or g.3735.peg.941 or g.3735.peg.418 or g.3735.peg.784 or g.3735.peg.1037 or g.3735.peg.833 or g.3735.peg.609 or g.3735.peg.681))

27. CO2 Transporter via Diffusion (CO2t)
   CO2 [extracellular space] <-> CO2 [cytosol]
   Genes: unknown gene

28. cobalt transport in/out via permease (no H+) (COBALTt5)
   Co2+ [cytosol] <-> Co2+ [extracellular space]
   Genes: unknown gene

29. cytosine transport inout via proton symporter (CSNt6)
   cytosine [extracellular space] + H+ [extracellular space] <-> cytosine [cytosol] + H+ [cytosol]

30. Crotono-betaine ABC transport (CTBTabc)
   ATP [cytosol] + crotonobetaine [extracellular space] + H2O [cytosol] -> ADP [cytosol] + crotonobetaine [cytosol] + H+ [cytosol] + phosphate [cytosol]
   Genes: (g.3735.peg.183) and (g.3735.peg.290) and (g.3735.peg.595)

31. L-cysteine reversible transport via proton symport (CYSt2r)
   L-cysteine [extracellular space] + H+ [extracellular space] <-> L-cysteine [cytosol] + H+ [cytosol]

32. Cytidine Transport in via Proton Symport, Reversible (CYTDt2r)
   Cytidine [extracellular space] + H+ [extracellular space] <-> Cytidine [cytosol] + H+ [cytosol]

33. diacetyl transport out via proton antiport (DACTt3)
   Diacetyl [cytosol] + H+ [extracellular space] -> Diacetyl [extracellular space] + H+ [cytosol]

34. deoxyadenosine transport in via proton symport reversible (DADNt2r)
   2-deoxyadenosine [extracellular space] + H+ [extracellular space] <-> 2-deoxyadenosine [cytosol] + H+ [cytosol]

35. D-Alanine Transport via Proton Symport (DALAt2r)
   D-alanine [extracellular space] + H+ [extracellular space] <-> D-alanine [cytosol] + H+ [cytosol]
   Genes: ((g.3735.peg.1294 or g.3735.peg.1194)) or ((g.3735.peg.1294 or g.3735.peg.1194))

36. Dextrin uptake via ABC transporter (DEXTRINabc)
   ATP [cytosol] + Dextrin [extracellular space] + H2O [cytosol] -> ADP [cytosol] + Dextrin [cytosol] + H+ [cytosol] + phosphate [cytosol]

37. Deoxyguanosine transport via proton symport reversible (DGSNt2r)
   Deoxyguanosine [extracellular space] + H+ [extracellular space] <-> Deoxyguanosine [cytosol] + H+ [cytosol]

38. Deoxyribose transport via ABC system (DRIBabc)
   ATP [cytosol] + 2-deoxy-D-ribose [extracellular space] + H2O [cytosol] -> ADP [cytosol] + 2-deoxy-D-ribose [cytosol] + H+ [cytosol] + phosphate [cytosol]
   Genes: g.3735.peg.887

39. d_Serine transport via proton symport (DSERt2r)
   H+ [extracellular space] + D-serine [extracellular space] <-> H+ [cytosol] + D-serine [cytosol]
   Genes: g.3735.peg.1194 or g.3735.peg.1294

40. D-Lactate Transport via Proton Symport (D_LACt2)
   H+ [extracellular space] + (R)-lactate [extracellular space] <-> H+ [cytosol] + (R)-lactate [cytosol]

41. Ethanol Reversible Transport (ETOHt)
   ethanol [extracellular space] <-> ethanol [cytosol]

42. iron (II) transport via ABC system (FE2abc)
   ATP [cytosol] + Fe2+ [extracellular space] + H2O [cytosol] -> ADP [cytosol] + Fe2+ [cytosol] + H+ [cytosol] + phosphate [cytosol]
   Genes: g.3735.peg.1427

43. Fe2 NAD oxidoreductase (FE2DH)
   2 Fe2+ + H+ + NAD+ <-> 2 Fe3+ + NADH  (cytosol)
   Genes: g.3735.peg.970

44. iron (III) transport via ABC system (FE3abc), EC 3.6.3.30
   ATP [cytosol] + Fe3+ [extracellular space] + H2O [cytosol] -> ADP [cytosol] + Fe3+ [cytosol] + H+ [cytosol] + phosphate [cytosol]
   Genes: unknown gene

45. Folate transport via proton simport (FOLt)
   Folate [extracellular space] + H+ [extracellular space] <-> Folate [cytosol] + H+ [cytosol]
   Genes: unknown gene

46. formate transport in via proton symport (FORt2r)
   Formate [extracellular space] + H+ [extracellular space] <-> Formate [cytosol] + H+ [cytosol]

47. D-fructose transport via PEP:Pyr PTS (FRUpts)
   D-Fructose [extracellular space] + Phosphoenolpyruvate [cytosol] -> D-Fructose 1-phosphate [cytosol] + pyruvate [cytosol]
   Genes: (g.3735.peg.49) and (g.3735.peg.49) and (g.3735.peg.1142) and (g.3735.peg.49) and (g.3735.peg.1797)

48. Galactitol transport via PEP:Pyr PTS (GALTpts)
   galactitol [extracellular space] + Phosphoenolpyruvate [cytosol] -> Galactitol 1-phosphate [cytosol] + pyruvate [cytosol]
   Genes: (g.3735.peg.1142) and (g.3735.peg.1797)

49. D-glucosamine transport via PEP:Pyr PTS (GAMpts)
   D-Glucosamine [extracellular space] + Phosphoenolpyruvate [cytosol] -> D-Glucosamine 6-phosphate [cytosol] + pyruvate [cytosol]
   Genes: (g.3735.peg.1797) and (g.3735.peg.1142)

50. gbbtn[c] ABC transport (GBBTNabc)
   ATP [cytosol] + gamma-butyrobetaine [extracellular space] + H2O [cytosol] -> ADP [cytosol] + gamma-butyrobetaine [cytosol] + H+ [cytosol] + phosphate [cytosol]
   Genes: (g.3735.peg.183) and (g.3735.peg.290) and (g.3735.peg.595)

51. Glycoaldehydye reversible transport (GCALDt)
   glycolaldehyde [extracellular space] <-> glycolaldehyde [cytosol]

52. D-glucose transport via ABC system (GLCabc), EC 3.6.3.17
   ATP [cytosol] + D-glucose [extracellular space] + H2O [cytosol] -> ADP [cytosol] + D-glucose [cytosol] + H+ [cytosol] + phosphate [cytosol]

53. D-glucose transport via PEP:Pyr PTS (GLCpts)
   D-glucose [extracellular space] + Phosphoenolpyruvate [cytosol] -> D-Glucose 6-phosphate [cytosol] + pyruvate [cytosol]
   Genes: ((g.3735.peg.1797) and (g.3735.peg.1142)) or ((g.3735.peg.1405 or g.3735.peg.389 or g.3735.peg.697) and (g.3735.peg.697 or g.3735.peg.389 or g.3735.peg.1405))

54. L-glutamine reversible transport via proton symport (GLNt2r)
   L-glutamine [extracellular space] + H+ [extracellular space] <-> L-glutamine [cytosol] + H+ [cytosol]

55. L-glutamate transport via proton symport, reversible (GLUt2r)
   L-glutamate(1-) [extracellular space] + H+ [extracellular space] <-> L-glutamate(1-) [cytosol] + H+ [cytosol]
   Genes: g.3735.peg.1393

56. Glycyl-L-asparagine transport via ABC system (GLYASNabc)
   ATP [cytosol] + Glycyl-L-asparagine [extracellular space] + H2O [cytosol] -> ADP [cytosol] + Glycyl-L-asparagine [cytosol] + H+ [cytosol] + phosphate [cytosol]
   Genes: ((g.3735.peg.468 or g.3735.peg.797)) or ((g.3735.peg.547 or g.3735.peg.666)) or ((g.3735.peg.621 or g.3735.peg.988)) or ((g.3735.peg.784 or g.3735.peg.609 or g.3735.peg.681 or g.3735.peg.1037 or g.3735.peg.833 or g.3735.peg.567 or g.3735.peg.941 or g.3735.peg.0 or g.3735.peg.418))

57. Glycyl-L-aspartate transport via ABC system (GLYASPabc)
   ATP [cytosol] + Glycyl-L-aspartate [extracellular space] + H2O [cytosol] -> ADP [cytosol] + Glycyl-L-aspartate [cytosol] + H+ [cytosol] + phosphate [cytosol]
   Genes: ((g.3735.peg.468 or g.3735.peg.797)) or ((g.3735.peg.666 or g.3735.peg.547)) or ((g.3735.peg.988 or g.3735.peg.621)) or ((g.3735.peg.418 or g.3735.peg.941 or g.3735.peg.0 or g.3735.peg.567 or g.3735.peg.609 or g.3735.peg.681 or g.3735.peg.833 or g.3735.peg.1037 or g.3735.peg.784))

58. Glycine betaine transport via ABC system (GLYBabc)
   ATP [cytosol] + glycine betaine [extracellular space] + H2O [cytosol] -> ADP [cytosol] + glycine betaine [cytosol] + H+ [cytosol] + phosphate [cytosol]
   Genes: ((g.3735.peg.595) and (g.3735.peg.290) and (g.3735.peg.183)) or ((g.3735.peg.470)) or ((g.3735.peg.404)) or ((g.3735.peg.183))

59. glycerol-3-phosphate transport in via proton symport irreversible (GLYC3Pti)
   Glycerol 3-phosphate [extracellular space] + H+ [extracellular space] -> Glycerol 3-phosphate [cytosol] + H+ [cytosol]
   Genes: g.3735.peg.1374 or g.3735.peg.1118

60. Gly-Cys ABC transporter (GLYCYSabc)
   ATP [cytosol] + Gly-Cys [extracellular space] + H2O [cytosol] -> ADP [cytosol] + Gly-Cys [cytosol] + H+ [cytosol] + phosphate [cytosol]
   Genes: ((g.3735.peg.468 or g.3735.peg.797)) or ((g.3735.peg.666 or g.3735.peg.547)) or ((g.3735.peg.621 or g.3735.peg.988)) or ((g.3735.peg.1037 or g.3735.peg.833 or g.3735.peg.609 or g.3735.peg.681 or g.3735.peg.784 or g.3735.peg.418 or g.3735.peg.567 or g.3735.peg.941 or g.3735.peg.0))

61. Glycerol Transport via Channel (GLYCt)
   Glycerol [cytosol] <-> Glycerol [extracellular space]
   Genes: g.3735.peg.1095 or g.3735.peg.1054

62. Glycyl-L-glutamine transport via ABC system (GLYGLNabc)
   ATP [cytosol] + Glycyl-L-glutamine [extracellular space] + H2O [cytosol] -> ADP [cytosol] + Glycyl-L-glutamine [cytosol] + H+ [cytosol] + phosphate [cytosol]
   Genes: ((g.3735.peg.468 or g.3735.peg.797)) or ((g.3735.peg.547 or g.3735.peg.666)) or ((g.3735.peg.621 or g.3735.peg.988)) or ((g.3735.peg.1037 or g.3735.peg.833 or g.3735.peg.681 or g.3735.peg.609 or g.3735.peg.784 or g.3735.peg.418 or g.3735.peg.567 or g.3735.peg.0 or g.3735.peg.941))

63. Glycyl-L-glutamate transport via ABC system (GLYGLUabc)
   ATP [cytosol] + Glycyl-L-glutamate [extracellular space] + H2O [cytosol] -> ADP [cytosol] + Glycyl-L-glutamate [cytosol] + H+ [cytosol] + phosphate [cytosol]
   Genes: ((g.3735.peg.468 or g.3735.peg.797)) or ((g.3735.peg.666 or g.3735.peg.547)) or ((g.3735.peg.621 or g.3735.peg.988)) or ((g.3735.peg.681 or g.3735.peg.609 or g.3735.peg.1037 or g.3735.peg.833 or g.3735.peg.784 or g.3735.peg.418 or g.3735.peg.567 or g.3735.peg.0 or g.3735.peg.941))

64. Transport of Glycylleucine by the Apical Pept1 Amino Acid Transporters (GLYLEUPEPT1tc)
   Glycylleucine [extracellular space] + H+ [extracellular space] -> Glycylleucine [cytosol] + H+ [cytosol]
   Genes: ((g.3735.peg.468 or g.3735.peg.797)) or ((g.3735.peg.666 or g.3735.peg.547)) or ((g.3735.peg.988 or g.3735.peg.621)) or ((g.3735.peg.567 or g.3735.peg.0 or g.3735.peg.941 or g.3735.peg.418 or g.3735.peg.784 or g.3735.peg.1037 or g.3735.peg.833 or g.3735.peg.609 or g.3735.peg.681))

65. Glycyl-L-methionine transport via ABC system (GLYMETabc)
   ATP [cytosol] + Glycyl-L-methionine [extracellular space] + H2O [cytosol] -> ADP [cytosol] + Glycyl-L-methionine [cytosol] + H+ [cytosol] + phosphate [cytosol]
   Genes: ((g.3735.peg.797 or g.3735.peg.468)) or ((g.3735.peg.666 or g.3735.peg.547)) or ((g.3735.peg.621 or g.3735.peg.988)) or ((g.3735.peg.567 or g.3735.peg.0 or g.3735.peg.941 or g.3735.peg.418 or g.3735.peg.784 or g.3735.peg.681 or g.3735.peg.609 or g.3735.peg.1037 or g.3735.peg.833))

66. Glycyl-L-phenylalanine transport via ABC system (GLYPHEabc)
   ATP [cytosol] + Glycylphenylalanine [extracellular space] + H2O [cytosol] -> ADP [cytosol] + Glycylphenylalanine [cytosol] + H+ [cytosol] + phosphate [cytosol]
   Genes: ((g.3735.peg.797 or g.3735.peg.468)) or ((g.3735.peg.666 or g.3735.peg.547)) or ((g.3735.peg.988 or g.3735.peg.621)) or ((g.3735.peg.833 or g.3735.peg.1037 or g.3735.peg.681 or g.3735.peg.609 or g.3735.peg.784 or g.3735.peg.418 or g.3735.peg.941 or g.3735.peg.0 or g.3735.peg.567))

67. Glycyl-L-proline transport via ABC system (GLYPROabc)
   ATP [cytosol] + Glycylproline [extracellular space] + H2O [cytosol] -> ADP [cytosol] + Glycylproline [cytosol] + H+ [cytosol] + phosphate [cytosol]
   Genes: ((g.3735.peg.468 or g.3735.peg.797)) or ((g.3735.peg.666 or g.3735.peg.547)) or ((g.3735.peg.621 or g.3735.peg.988)) or ((g.3735.peg.784 or g.3735.peg.833 or g.3735.peg.1037 or g.3735.peg.681 or g.3735.peg.609 or g.3735.peg.0 or g.3735.peg.941 or g.3735.peg.567 or g.3735.peg.418))

68. Glycyl-L-tyrosine transport via ABC system (GLYTYRabc)
   ATP [cytosol] + Glycyl-L-tyrosine [extracellular space] + H2O [cytosol] -> ADP [cytosol] + Glycyl-L-tyrosine [cytosol] + H+ [cytosol] + phosphate [cytosol]
   Genes: ((g.3735.peg.468 or g.3735.peg.797)) or ((g.3735.peg.547 or g.3735.peg.666)) or ((g.3735.peg.988 or g.3735.peg.621)) or ((g.3735.peg.681 or g.3735.peg.609 or g.3735.peg.833 or g.3735.peg.1037 or g.3735.peg.784 or g.3735.peg.418 or g.3735.peg.0 or g.3735.peg.941 or g.3735.peg.567))

69. Glycine Reversible Transport via Proton Symport (GLYt2r)
   Glycine [extracellular space] + H+ [extracellular space] <-> Glycine [cytosol] + H+ [cytosol]
   Genes: g.3735.peg.1294 or g.3735.peg.1194

70. Transport of Guanine (GUAt)
   Guanine [extracellular space] <-> Guanine [cytosol]

71. guanine transport in via proton symport (GUAt2)
   Guanine [extracellular space] + H+ [extracellular space] -> Guanine [cytosol] + H+ [cytosol]

72. H2O Transport via Diffusion (H2Ot)
   H2O [extracellular space] <-> H2O [cytosol]
   Genes: unknown gene

73. Heme transport via ABC system (HEMEti), EC 3.6.3.41
   ATP [cytosol] + H2O [cytosol] + Protoheme [extracellular space] -> ADP [cytosol] + H+ [cytosol] + Protoheme [cytosol] + phosphate [cytosol]
   Genes: unknown gene

74. Mercury (Hg+2) ABC transporter (HG2abc)
   ATP [cytosol] + H2O [cytosol] + Hg2+ [cytosol] -> ADP [cytosol] + H+ [cytosol] + Hg2+ [extracellular space] + phosphate [cytosol]
   Genes: g.3735.peg.737 or g.3735.peg.1261 or g.3735.peg.253 or g.3735.peg.942

75. L-histidine reversible transport via proton symport (HISt2r)
   H+ [extracellular space] + L-histidine [extracellular space] <-> H+ [cytosol] + L-histidine [cytosol]

76. Hypoxanthine transport irreversible (HYXNti)
   Hypoxanthine [extracellular space] -> Hypoxanthine [cytosol]
   Genes: g.3735.peg.5 or g.3735.peg.237

77. L-isoleucine reversible transport via proton symport (ILEt2r)
   H+ [extracellular space] + L-isoleucine [extracellular space] <-> H+ [cytosol] + L-isoleucine [cytosol]
   Genes: g.3735.peg.24 or g.3735.peg.137

78. L-leucine reversible transport via proton symport (LEUt2r)
   H+ [extracellular space] + L-leucine [extracellular space] <-> H+ [cytosol] + L-leucine [cytosol]
   Genes: g.3735.peg.137 or g.3735.peg.24

79. L-lysine reversible transport via proton symport (LYSt2r)
   H+ [extracellular space] + L-lysinium(1+) [extracellular space] <-> H+ [cytosol] + L-lysinium(1+) [cytosol]
   Genes: g.3735.peg.779

80. L-Lactate Reversible Transport via Proton Symport (L_LACt2r)
   H+ [extracellular space] + (S)-lactate [extracellular space] <-> H+ [cytosol] + (S)-lactate [cytosol]

81. maltose transport via PEP:Pyr PTS (MALTpts)
   Maltose [extracellular space] + Phosphoenolpyruvate [cytosol] -> Maltose 6-phosphate [cytosol] + pyruvate [cytosol]
   Genes: (g.3735.peg.1142) and (g.3735.peg.389 or g.3735.peg.697 or g.3735.peg.1405) and (g.3735.peg.389 or g.3735.peg.697 or g.3735.peg.1405) and (g.3735.peg.1797)

82. mannotriose transport via ABC transporter (MANTRabc)
   ATP [cytosol] + H2O [cytosol] + mannotriose (beta-1,4) [extracellular space] -> ADP [cytosol] + H+ [cytosol] + mannotriose (beta-1,4) [cytosol] + phosphate [cytosol]

83. D-mannose transport via PEP:Pyr PTS (MANpts)
   D-Mannose [extracellular space] + Phosphoenolpyruvate [cytosol] -> D-Mannose 6-phosphate [cytosol] + pyruvate [cytosol]
   Genes: ((g.3735.peg.986)) or ((g.3735.peg.669) and (g.3735.peg.1142) and (g.3735.peg.601) and (g.3735.peg.601) and (g.3735.peg.1797))

84. melibiose transport via ABC system (import) (MELIBabc)
   ATP [cytosol] + H2O [cytosol] + Melibiose [extracellular space] -> ADP [cytosol] + H+ [cytosol] + Melibiose [cytosol] + phosphate [cytosol]

85. L-methionyl-L-alanine transport via ABC system (METALAabc)
   ATP [cytosol] + H2O [cytosol] + L-methionyl-L-alanine [extracellular space] -> ADP [cytosol] + H+ [cytosol] + L-methionyl-L-alanine [cytosol] + phosphate [cytosol]
   Genes: ((g.3735.peg.797 or g.3735.peg.468)) or ((g.3735.peg.547 or g.3735.peg.666)) or ((g.3735.peg.621 or g.3735.peg.988)) or ((g.3735.peg.681 or g.3735.peg.609 or g.3735.peg.833 or g.3735.peg.1037 or g.3735.peg.784 or g.3735.peg.418 or g.3735.peg.941 or g.3735.peg.0 or g.3735.peg.567))

86. D-methionine transport via ABC system (METDabc)
   ATP [cytosol] + H2O [cytosol] + D-Methionine [extracellular space] -> ADP [cytosol] + H+ [cytosol] + D-Methionine [cytosol] + phosphate [cytosol]
   Genes: (g.3735.peg.1735) and (g.3735.peg.1461)

87. L-methionine S-oxide transport via ABC system (METSOX1abc)
   ATP [cytosol] + H2O [cytosol] + L-Methionine Sulfoxide [extracellular space] -> ADP [cytosol] + H+ [cytosol] + L-Methionine Sulfoxide [cytosol] + phosphate [cytosol]
   Genes: (g.3735.peg.1735) and (g.3735.peg.1461)

88. L-methionine-S-oxide reductase, reversible (METSOXR1r)
   L-Methionine Sulfoxide + Reduced thioredoxin <-> H2O + L-methionine + Oxidized thioredoxin  (cytosol)
   Genes: g.3735.peg.513

89. L-methionine reversible transport via proton symport (METt2r)
   H+ [extracellular space] + L-methionine [extracellular space] <-> H+ [cytosol] + L-methionine [cytosol]

90. L-methionine R-oxide transport via ABC system (METSOX2abc)
   ATP [cytosol] + H2O [cytosol] + L-methionine-R-sulfoxide [extracellular space] -> ADP [cytosol] + H+ [cytosol] + L-methionine-R-sulfoxide [cytosol] + phosphate [cytosol]
   Genes: (g.3735.peg.1461) and (g.3735.peg.1735)

91. L-methionine transport via ABC system (METabc)
   ATP [cytosol] + H2O [cytosol] + L-methionine [extracellular space] -> ADP [cytosol] + H+ [cytosol] + L-methionine [cytosol] + phosphate [cytosol]
   Genes: (g.3735.peg.1461) and (g.3735.peg.1735)

92. Menaquinone Secretion/ Uptake (Menaquinone 8) (MK8t)
   Menaquinone 8 [cytosol] <-> Menaquinone 8 [extracellular space]

93. mannitol transport via PEP:Pyr PTS (MNLpts)
   D-Mannitol [extracellular space] + Phosphoenolpyruvate [cytosol] -> D-Mannitol 1-phosphate [cytosol] + pyruvate [cytosol]
   Genes: (g.3735.peg.1797) and (g.3735.peg.1142)

94. manganese transport via ABC system (MNabc), EC 3.6.3.35
   ATP [cytosol] + H2O [cytosol] + Mn2+ [extracellular space] -> ADP [cytosol] + H+ [cytosol] + Mn2+ [cytosol] + phosphate [cytosol]
   Genes: g.3735.peg.1455

95. manganese transport in via proton symport (MNt2)
   H+ [extracellular space] + Mn2+ [extracellular space] -> H+ [cytosol] + Mn2+ [cytosol]
   Genes: g.3735.peg.1661

96. Nicotinic acid transport by proton symport reversible (NACt2r)
   H+ [cytosol] + Nicotinate [cytosol] <-> H+ [extracellular space] + Nicotinate [extracellular space]

97. Sodium Proton Antiporter (H:Na Is 1:1) (NAt3_1)
   H+ [extracellular space] + Sodium [cytosol] <-> H+ [cytosol] + Sodium [extracellular space]
   Genes: ((g.3735.peg.1522 or g.3735.peg.799 or g.3735.peg.924 or g.3735.peg.649)) or ((g.3735.peg.1522 or g.3735.peg.799 or g.3735.peg.924 or g.3735.peg.649))

98. Transport of Ammonium ion (NH4tb)
   Ammonium [extracellular space] <-> Ammonium [cytosol]

99. NMN permease (NMNP)
   NMN [extracellular space] -> NMN [cytosol]
   Genes: g.3735.peg.311 or g.3735.peg.525

100. nitrite transport in via proton symport, reversible (NO2t2r)
   H+ [extracellular space] + Nitrite [extracellular space] <-> H+ [cytosol] + Nitrite [cytosol]
   Genes: g.3735.peg.438

101. O2 Transport (Diffusion) (O2t)
   O2 [extracellular space] <-> O2 [cytosol]
   Genes: unknown gene

102. Fatty Acid Transport via Diffusion (OCDCAtr)
   octadecanoate (n-C18:0) [extracellular space] <-> octadecanoate (n-C18:0) [cytosol]

103. Fatty Acid Transport via Diffusion (OCDCEAtr)
   octadecenoate (n-C18:1) [extracellular space] <-> octadecenoate (n-C18:1) [cytosol]

104. orntithine reversible transport in via proton symport (ORNt2r)
   H+ [extracellular space] + Ornithine [extracellular space] <-> H+ [cytosol] + Ornithine [cytosol]

105. Lead (Pb+2) ABC transporter (PBt)
   ATP [cytosol] + H2O [cytosol] + Lead [cytosol] -> ADP [cytosol] + H+ [cytosol] + Lead [extracellular space] + phosphate [cytosol]
   Genes: g.3735.peg.253 or g.3735.peg.942 or g.3735.peg.1261 or g.3735.peg.737

106. L-phenylalanine reversible transport via proton symport (PHEt2r)
   H+ [extracellular space] + L-phenylalanine [extracellular space] <-> H+ [cytosol] + L-phenylalanine [cytosol]

107. phosphate transport via ABC system (PIabc), EC 3.6.3.27
   ATP [cytosol] + H2O [cytosol] + phosphate [extracellular space] -> ADP [cytosol] + H+ [cytosol] + 2 phosphate [cytosol]
   Genes: (g.3735.peg.1798) and (g.3735.peg.1490) and (g.3735.peg.1136 or g.3735.peg.1189) and (g.3735.peg.1629)

108. Pantothenate transport via ECF transporter (PNTOabc)
   ATP [cytosol] + H2O [cytosol] + (R)-Pantothenate [extracellular space] -> ADP [cytosol] + H+ [cytosol] + phosphate [cytosol] + (R)-Pantothenate [cytosol]

109. propionate transporter, irreversible (PPAt2)
   propionate [cytosol] -> propionate [extracellular space]

110. L-proline transport via ABC system (PROabc)
   ATP [cytosol] + H2O [cytosol] + L-proline [extracellular space] -> ADP [cytosol] + H+ [cytosol] + phosphate [cytosol] + L-proline [cytosol]
   Genes: ((g.3735.peg.470)) or ((g.3735.peg.404))

111. Putrescine-ABC transport (PTRCabc), EC 3.6.3.31
   ATP [cytosol] + H2O [cytosol] + Putrescine [extracellular space] -> ADP [cytosol] + H+ [cytosol] + phosphate [cytosol] + Putrescine [cytosol]
   Genes: (g.3735.peg.743) and (g.3735.peg.570) and (g.3735.peg.542) and (g.3735.peg.861)

112. Pyridoxamine transport via ECF transporter (PYDAMabc)
   ATP [cytosol] + H2O [cytosol] + Pyridoxamine [extracellular space] -> ADP [cytosol] + H+ [cytosol] + phosphate [cytosol] + Pyridoxamine [cytosol]

113. Pyridoxine transport via ECF transporter (PYDXNabc)
   ATP [cytosol] + H2O [cytosol] + Pyridoxine [extracellular space] -> ADP [cytosol] + H+ [cytosol] + phosphate [cytosol] + Pyridoxine [cytosol]

114. Pyridoxal transport via ECF transporter (PYDXabc)
   ATP [cytosol] + H2O [cytosol] + Pyridoxal [extracellular space] -> ADP [cytosol] + H+ [cytosol] + phosphate [cytosol] + Pyridoxal [cytosol]

115. Ubiquinone-8 uptake via ABC transporter (Q8abc)
   ATP [cytosol] + H2O [cytosol] + Ubiquinone-8 [extracellular space] -> ADP [cytosol] + H+ [cytosol] + phosphate [cytosol] + Ubiquinone-8 [cytosol]

116. riboflavin transport in via proton symport reversible (RIBFLVt2r)
   H+ [extracellular space] + Riboflavin [extracellular space] <-> H+ [cytosol] + Riboflavin [cytosol]
   Genes: g.3735.peg.1072

117. salicin transport via PEP:Pyr PTS (SALCpts)
   Phosphoenolpyruvate [cytosol] + Salicin [extracellular space] -> pyruvate [cytosol] + Salicin 6-phosphate [cytosol]
   Genes: (g.3735.peg.1142) and (g.3735.peg.1797)

118. D sorbitol transport via PEPPyr PTS (SBTpts)
   Phosphoenolpyruvate [cytosol] + D-glucitol [extracellular space] -> pyruvate [cytosol] + D-Sorbitol 6-phosphate [cytosol]
   Genes: (g.3735.peg.1142) and (g.3735.peg.1797)

119. L-serine reversible transport via proton symport (SERt2r)
   H+ [extracellular space] + L-serine [extracellular space] <-> H+ [cytosol] + L-serine [cytosol]
   Genes: g.3735.peg.1294 or g.3735.peg.1194

120. Siroheme transport via ABC system (SHEMEabc)
   ATP [cytosol] + H2O [cytosol] + Siroheme [extracellular space] -> ADP [cytosol] + H+ [cytosol] + phosphate [cytosol] + Siroheme [cytosol]

121. sulfate transport in via proton symport (SO4t2)
   H+ [extracellular space] + sulfate [extracellular space] <-> H+ [cytosol] + sulfate [cytosol]
   Genes: unknown gene

122. spermidine transport via ABC system (SPMDabc), EC 3.6.3.31
   ATP [cytosol] + H2O [cytosol] + Spermidine [extracellular space] -> ADP [cytosol] + H+ [cytosol] + phosphate [cytosol] + Spermidine [cytosol]
   Genes: (g.3735.peg.743) and (g.3735.peg.861) and (g.3735.peg.570) and (g.3735.peg.542)

123. stachyose transport via ABC system (import) (STYSabc)
   ATP [cytosol] + H2O [cytosol] + Stachyose [extracellular space] -> ADP [cytosol] + H+ [cytosol] + phosphate [cytosol] + Stachyose [cytosol]

124. succinate transport via proton symport (SUCCt2r)
   H+ [extracellular space] + Succinate [extracellular space] <-> H+ [cytosol] + Succinate [cytosol]

125. sucrose transport via PEP:Pyr PTS (SUCpts)
   Phosphoenolpyruvate [cytosol] + Sucrose [extracellular space] -> pyruvate [cytosol] + Sucrose 6-phosphate [cytosol]
   Genes: (g.3735.peg.1581 or g.3735.peg.1003) and (g.3735.peg.1142) and (g.3735.peg.1797) and (g.3735.peg.1581 or g.3735.peg.1003)

126. Thymidine Transport in via Proton Symport Reversible (THMDt2r)
   H+ [extracellular space] + Thymidine [extracellular space] <-> H+ [cytosol] + Thymidine [cytosol]

127. thiamine transport via ABC system (THMabc)
   ATP [cytosol] + H2O [cytosol] + Thiamin [extracellular space] -> ADP [cytosol] + H+ [cytosol] + phosphate [cytosol] + Thiamin [cytosol]
   Genes: (g.3735.peg.1789) and (g.3735.peg.1270)

128. L-threonine reversible transport via proton symport (THRt2r)
   H+ [extracellular space] + L-threonine [extracellular space] <-> H+ [cytosol] + L-threonine [cytosol]

129. trehalose transport via PEP:Pyr PTS (TREpts), EC 2.7.1.69
   Phosphoenolpyruvate [cytosol] + Trehalose [extracellular space] -> pyruvate [cytosol] + alpha,alpha-Trehalose 6-phosphate [cytosol]
   Genes: (g.3735.peg.1142) and (g.3735.peg.1797)

130. L-tryptophan reversible transport via proton symport (TRPt2r)
   H+ [extracellular space] + L-tryptophan [extracellular space] <-> H+ [cytosol] + L-tryptophan [cytosol]
   Genes: unknown gene

131. L-tyrosine reversible transport via proton symport (TYRt2r)
   H+ [extracellular space] + L-tyrosine [extracellular space] <-> H+ [cytosol] + L-tyrosine [cytosol]

132. uracil transport in via proton symport (URAt2)
   H+ [extracellular space] + uracil [extracellular space] -> H+ [cytosol] + uracil [cytosol]
   Genes: g.3735.peg.1719

133. Uridine Transport in via Proton Symport Reversible (URIt2r)
   H+ [extracellular space] + Uridine [extracellular space] <-> H+ [cytosol] + Uridine [cytosol]

134. L-valine reversible transport via proton symport (VALt2r)
   H+ [extracellular space] + L-valine [extracellular space] <-> H+ [cytosol] + L-valine [cytosol]
   Genes: g.3735.peg.24 or g.3735.peg.137

135. zinc transport via ABC system (ZNabc), EC 3.6.3.5
   ATP [cytosol] + H2O [cytosol] + Zinc [extracellular space] -> ADP [cytosol] + H+ [cytosol] + phosphate [cytosol] + Zinc [cytosol]
   Genes: (g.3735.peg.1314) and (g.3735.peg.1589) and (g.3735.peg.1071)

136. Major Facilitator (Mfs) Tcdb:2.A.18.6.3 (r1144)
   L-glutamate(1-) [extracellular space] + Sodium [extracellular space] -> L-glutamate(1-) [cytosol] + Sodium [cytosol]
   Genes: g.3735.peg.1393

137. Major Facilitator(MFS) TCDB:2.A.1.14.6 (r2137)
   Chloride [extracellular space] <-> Chloride [cytosol]
   Genes: unknown gene

138. Copper transport via ABC system (Cuabc), EC 3.6.3.4
   ATP [cytosol] + Cu2+ [extracellular space] + H2O [cytosol] -> ADP [cytosol] + Cu2+ [cytosol] + H+ [cytosol] + phosphate [cytosol]
   Genes: g.3735.peg.253 or g.3735.peg.942 or g.3735.peg.737 or g.3735.peg.548 or g.3735.peg.1261

139. Copper export via ATPase (Cut1), EC 3.6.3, 3.6.3.4
   ATP [cytosol] + Cu2+ [cytosol] + H2O [cytosol] -> ADP [cytosol] + Cu2+ [extracellular space] + H+ [cytosol] + phosphate [cytosol]
   Genes: g.3735.peg.1261 or g.3735.peg.548 or g.3735.peg.737 or g.3735.peg.253 or g.3735.peg.942

140. potassium transport via uniport reversible (facilitated diffusion) (Kt1r)
   potassium [extracellular space] <-> potassium [cytosol]
   Genes: g.3735.peg.1254

141. potassium proton antiporter irreversible (Kt3)
   H+ [extracellular space] + potassium [cytosol] -> H+ [cytosol] + potassium [extracellular space]
   Genes: ((g.3735.peg.477)) or ((g.3735.peg.1479))

142. magnesium transport via ABC system (MG2abc), EC 3.6.3.2
   ATP [cytosol] + H2O [cytosol] + magnesium [extracellular space] -> ADP [cytosol] + H+ [cytosol] + magnesium [cytosol] + phosphate [cytosol]
   Genes: unknown gene

143. magnesium transport in/out via permease (no H+) (MGt5)
   magnesium [cytosol] <-> magnesium [extracellular space]
   Genes: g.3735.peg.332

144. D-ribose transport out via ABC system (RIBABCte)
   ATP [cytosol] + H2O [cytosol] + D-ribose [cytosol] -> ADP [cytosol] + H+ [cytosol] + phosphate [cytosol] + D-ribose [extracellular space]
   Genes: g.3735.peg.887

145. D-ribose transport via ABC system (RIBabc), EC 3.6.3.17
   ATP [cytosol] + H2O [cytosol] + D-ribose [extracellular space] -> ADP [cytosol] + H+ [cytosol] + phosphate [cytosol] + D-ribose [cytosol]
   Genes: ((g.3735.peg.887)) or ((g.3735.peg.739))